Path2Models BMID000000140488: Butanoate metabolism
Organism: Rickettsia typhi str. TH1527
10 reactions and 14 genes.
The model assigns no subsystems; reactions are grouped by the KEGG pathway of their KEGG reaction, so a group may be only a fragment of its pathway. Arrows are two-way because the pipeline did not curate directions.

- H(+) + NADH(2-) + acetoacetyl-CoA(4-) ⇌ (S)-3-hydroxybutanoyl-CoA(4-) + NAD(+) in the intracellular. (S)-3-Hydroxybutanoyl-CoA:NAD+ oxidoreductase (EC 1.1.1.157, 1.1.1.211, 1.1.1.35), encoded by RTTH1527_02640.
- H2O + crotonoyl-CoA(4-) ⇌ (S)-3-hydroxybutanoyl-CoA(4-) in the intracellular. (S)-3-Hydroxybutanoyl-CoA hydro-lyase (EC 4.2.1.-, 4.2.1.116, 4.2.1.17, 4.2.1.55), encoded by RTTH1527_02640.
- (R)-3-hydroxybutanoyl-CoA(4-) ⇌ (S)-3-hydroxybutanoyl-CoA(4-) in the intracellular. (S)-3-Hydroxybutanoyl-CoA 3-epimerase (EC 5.1.2.3), encoded by RTTH1527_02640.
- H(+) + acetoacetyl-CoA(4-) + NADPH ⇌ (S)-3-hydroxybutanoyl-CoA(4-) + NADP(+) in the intracellular. (S)-3-Hydroxybutanoyl-CoA:NADP+ oxidoreductase (EC 1.1.1.157, 1.1.1.35), encoded by RTTH1527_02640.
- H(+) + acetoacetyl-CoA(4-) + NADPH ⇌ (R)-3-hydroxybutanoyl-CoA(4-) + NADP(+) in the intracellular. (R)-3-Hydroxybutanoyl-CoA:NADP+ oxidoreductase (EC 1.1.1.36), encoded by RTTH1527_00465.
- CoA + poly(3-hydroxybutyrate) ⇌ (R)-3-hydroxybutanoyl-CoA(4-) in the intracellular. R04254 (EC 2.3.1.-), encoded by RTTH1527_03475 or RTTH1527_03880.
- CoA + acetoacetyl-CoA(4-) ⇌ 2 acetyl-CoA(4-) in the intracellular. Acetyl-CoA:acetyl-CoA C-acetyltransferase (EC 2.3.1.16, 2.3.1.9), encoded by RTTH1527_03470.
- CoA + pyruvate ⇌ acetyl-CoA(4-) + formate in the intracellular. Acetyl-CoA:formate C-acetyltransferase (EC 1.97.1.4, 2.3.1.54), encoded by RTTH1527_01225 or RTTH1527_01230 or RTTH1527_02195 or RTTH1527_02505 or RTTH1527_03810.
- H(+) + CO(2) + reduced ferredoxin + acetyl-CoA(4-) ⇌ CoA + oxidized ferredoxin + pyruvate in the intracellular. pyruvate:ferredoxin 2-oxidoreductase (CoA-acetylating) (EC 1.2.7.-, 1.2.7.1), encoded by RTTH1527_01225 or RTTH1527_01230 or RTTH1527_02195 or RTTH1527_02505 or RTTH1527_03810.
- succinate(2-) + Ubiquinone ⇌ Ubiquinol + fumarate(2-) in the intracellular. Succinate:ubiquinone oxidoreductase (EC 1.3.5.1), encoded by RTTH1527_00420 or RTTH1527_00565 or RTTH1527_00570 or RTTH1527_00575.

Genes: RTTH1527_02640, RTTH1527_03470, RTTH1527_00465, RTTH1527_03475, RTTH1527_03880, RTTH1527_01225, RTTH1527_01230, RTTH1527_02195, RTTH1527_02505, RTTH1527_03810, RTTH1527_00420, RTTH1527_00565, RTTH1527_00570, RTTH1527_00575